Fatty Acid Degradation in Kluyvera intermedia
Subsystem of 61648.5 (emmamglass/ProbioticsAndWomensHealth), a genome-scale metabolic model of Kluyvera intermedia. It holds 11 reactions and 30 genes.
The model file names no subsystems; reactions are grouped by the subsystem or pathway that their identifiers have in BiGG, VMH, KEGG or MetaCyc, so a group may be only a fragment of its pathway.
Gene identifiers with a prefix, such as bpe:BP0777, appear to be sequence matches in KEGG and can belong to other species.

1. primary_alcohol:NAD+ oxidoreductase, EC 1.1.1.1, 1.1.1.71
   1-Alcohol + NAD <=> RCHO + NADH + H+  (cytosol)
   Genes: bpe:BP0777 or reh:H16_B1699 or hya:HY04AAS1_1631 or trb:HB776_05105 or abal:ABLAC_14750 or reh:H16_B0517 or bos:BSY19_2977 or kin:AB182_12720 or kin:AB182_13300 or kin:AB182_14090 or gym:GYMC10_3212 or kin:AB182_24755 or scl:sce0475 or ock:EXM22_12425 or bmyc:DJ92_1658 or spav:Spa2297_33335

2. Aldehyde:NAD+ oxidoreductase, EC 1.2.1.3, 1.2.1.5
   H2O + NAD + RCHO <=> Fatty acid + NADH + 2 H+  (cytosol)
   Genes: kin:AB182_11770 or sld:T261_0279

3. Butanoyl-CoA:oxygen 2-oxidoreductase, EC 1.3.3.6, 1.3.8.1, 1.3.99.-
   Butyryl-CoA + FAD <=> Crotonyl-CoA + FADH2  (cytosol)
   Genes: vim:GWK91_03020 or fnu:FN1424 or cdo:CDOO_09020 or chy:CHY_1350 or kin:AB182_20500 or rue:DT065_03685

4. Probable Enoyl-Coa Hydratase/Isomerase, EC 4.2.1.-, 4.2.1.17, 4.2.1.55
   H2O + Crotonyl-CoA <=> (S)-3-Hydroxybutyryl-CoA  (cytosol)
   Genes: dex:HWD60_13890 or pset:THL1_3536 or kin:AB182_23945 or kin:AB182_06685

5. (S)-3-Hydroxybutanoyl-CoA 3-epimerase, EC 5.1.2.3
   (S)-3-Hydroxybutyryl-CoA <=> (R)-3-Hydroxybutanoyl-CoA  (cytosol)
   Genes: kin:AB182_23945 or kin:AB182_06685

6. Long-Chain-3-Hydroxyacyl-Coa Dehydrogenase, EC 1.1.1.211, 1.1.1.35
   NAD + (S)-3-Hydroxybutyryl-CoA <=> NADH + H+ + Acetoacetyl-CoA  (cytosol)
   Genes: kin:AB182_23945 or kin:AB182_06685

7. Acetyl-Coa C-Acyltransferase, Putative / 3-Ketoacyl-Coa Thiolase, Putative, EC 2.3.1.9
   2 Acetyl-CoA <=> CoA + Acetoacetyl-CoA  (cytosol)
   Genes: kin:AB182_04190 or kin:AB182_12030

8. Lauroyl-CoA:(acceptor) 2,3-oxidoreductase, EC 1.3.3.6, 1.3.99.-, 1.3.99.13
   (2E)-Dodecenoyl-CoA + FADH2 => Lauroyl-CoA + FAD  (cytosol)
   Genes: vim:GWK91_03020 or cdo:CDOO_09020 or kin:AB182_20500 or rue:DT065_03685

9. Octanoyl-CoA:oxygen 2-oxidoreductase, EC 1.3.3.6, 1.3.99.-, 1.3.99.13
   (2E)-Octenoyl-CoA + FADH2 => Octanoyl-CoA + FAD  (cytosol)
   Genes: vim:GWK91_03020 or cdo:CDOO_09020 or kin:AB182_20500 or rue:DT065_03685

10. Decanoyl-CoA:(acceptor) 2,3-oxidoreductase, EC 1.3.3.6, 1.3.99.-, 1.3.99.13
   (2E)-Decenoyl-CoA + FADH2 => Decanoyl-CoA + FAD  (cytosol)
   Genes: vim:GWK91_03020 or cdo:CDOO_09020 or kin:AB182_20500 or rue:DT065_03685

11. cis,cis-3,6-Dodecadienoyl-CoA delta3-cis-delta2-trans-isomerase, EC 5.3.3.8
   cis,cis-3,6-Dodecadienoyl-CoA <=> trans,cis-Lauro-2,6-dienoyl-CoA  (cytosol)
   Genes: kin:AB182_23945